One subsystem of Arnold2014_WT_cold_Loopless_Cyclic (HAHerrmann/FluxSamplingCol0Fum2), a genome-scale metabolic model of Arabidopsis thaliana: 6 reactions and 13 genes.

1. Ser O-acetyltransferase, EC 2.3.1.30
   Serine + Acetyl-Coenzyme A => O-Acetyl-L-serine + CoA  (cytosol)
   Genes: 6*(SERAT2;1 or ATSERAT3;1 or SERAT2;2 or SERAT3;2 or SERAT1;1)

2. Cys synthase, EC 2.5.1.47
   O-Acetyl-L-serine + Hydrogen sulfide => H+, proton + Cysteine + Acetate  (cytosol)
   Genes: 2*(OASA1 or OASA2)

3. Ser O-acetyltransferase, EC 2.3.1.30
   Serine + Acetyl-Coenzyme A => O-Acetyl-L-serine + CoA  (chloroplast)
   Genes: 6*(SERAT2;1 or SERAT2;2)

4. Cys synthase, EC 2.5.1.47
   O-Acetyl-L-serine + Hydrogen sulfide => H+, proton + Cysteine + Acetate  (chloroplast)
   Genes: 2*(CYSC1 or CS26 or OASA1 or OASB)

5. Ser O-acetyltransferase, EC 2.3.1.30
   Serine + Acetyl-Coenzyme A => CoA + O-Acetyl-L-serine  (mitochondrion)
   Genes: 6*(SERAT2;1 or SERAT2;2) Closed in the default model.

6. Cys synthase, EC 2.5.1.47
   O-Acetyl-L-serine + Hydrogen sulfide => Acetate + Cysteine + H+, proton  (mitochondrion)
   Genes: 2*(CYSC1 or CS26 or OASB or CYSD2) Closed in the default model.

Subsystem: cysteine synthesis